all_models_refined (auz107/DS_Lab): Citric Acid Cycle
Organism: Methanosarcina acetivorans
6 reactions.
The model file names no subsystems; reactions are grouped by the subsystem or pathway that their identifiers have in BiGG, VMH, KEGG or MetaCyc, so a group may be only a fragment of its pathway.

reaction | equation | compartment | EC | gene rule | PMID
fumarase | Fumarate + H2O <-> mal-L | cytosol | 4.2.1.2 | - | -
malate dehydrogenase | Nicotinamide adenine dinucleotide + mal-L <-> H+ + Oxaloacetate + Nicotinamide adenine dinucleotide - reduced | cytosol | 1.1.1.299, 1.1.1.37 | - | -
citrate synthase | H2O + Oxaloacetate + Acetyl-CoA -> H+ + Coenzyme A + Citrate | cytosol | 2.3.3.1, 2.3.3.16, 2.3.3.3 | - | -
aconitase | Citrate <-> Isocitrate | cytosol | 4.2.1.3 | - | -
isocitrate dehydrogenase NADP | Nicotinamide adenine dinucleotide phosphate + Isocitrate <-> 2-Oxoglutarate + Nicotinamide adenine dinucleotide phosphate - reduced + CO2 | cytosol | 1.1.1.42 | - | -
2-oxoglutarate synthase reversible | 2-Oxoglutarate + Coenzyme A + 2 Ferredoxin (oxidized) 2[4Fe-4S] <-> H+ + CO2 + 2 Ferredoxin (reduced) 2[4Fe-4S] + Succinyl-CoA | cytosol | - | - | -